One subsystem of AGORA2 Streptococcus pneumoniae GA47210, a genome-scale metabolic model of Streptococcus pneumoniae GA47210, version 2.01: 18 reactions and 18 genes.

1. 2-dehydro-3-deoxy-D-gluconate-6-phosphate, EC 4.1.2.14
   2-Dehydro-3-deoxy-D-gluconate 6-phosphate <=> Glyceraldehyde 3-phosphate + Pyruvate  (cytosol)
   Genes: 760830.3.308_1.peg
   MetaNetX MNXR55318

2. 2-Deoxy-D-ribose-5-phosphate acetaldehyde-lyase, EC 4.1.2.4
   2-deoxy-D-ribose 5-phosphate(2-) <=> Acetaldehyde + Glyceraldehyde 3-phosphate  (cytosol)
   Genes: CN24_RS07015
   MetaNetX MNXR50871

3. Transketolase, EC 2.2.1.1
   alpha-D-Ribose 5-phosphate + D-xylulose 5-phosphate(2-) <=> Glyceraldehyde 3-phosphate + Sedoheptulose 7-phosphate  (cytosol)
   Genes: 760830.3.1569_42.peg or 760830.3.1962_42.peg or 760830.3.2077_43.peg or 760830.3.2078_44.peg
   MetaNetX MNXR104868

4. Transketolase, EC 2.2.1.1
   D-Erythrose 4-phosphate + D-xylulose 5-phosphate(2-) <=> D-Fructose 6-phosphate + Glyceraldehyde 3-phosphate  (cytosol)
   Genes: 760830.3.1569_42.peg or 760830.3.1962_42.peg or 760830.3.2077_43.peg or 760830.3.2078_44.peg
   KEGG R01830; MetaNetX MNXR104869

5. ATPSedoheptulose 7-phosphate 1-phosphotransferase, EC 2.7.1.11
   ATP + Sedoheptulose 7-phosphate => ADP + H+ + Sedoheptulose 1,7-bisphosphate  (cytosol)
   Genes: CN24_RS07300
   MetaNetX MNXR4174

6. Sedoheptulose 1,7-bisphosphate D-glyceraldehyde-3-phosphate-lyase, EC 4.1.2.13
   Sedoheptulose 1,7-bisphosphate <=> Dihydroxyacetone phosphate + D-Erythrose 4-phosphate  (cytosol)
   Genes: CN24_RS05920
   MetaNetX MNXR2186

7. beta-D-Glucose-6-phosphateNADP+ 1-oxoreductase, EC 1.1.1.49
   beta-D-glucose 6-phosphate + NADP+ <=> 6-phospho-D-glucono-1,5-lactone + H+ + NADPH  (cytosol)
   Genes: 760830.3.1216_46.peg
   MetaNetX MNXR2456

8. 6-Phosphogluconolactonase, EC 3.1.1.31
   6-phospho-D-glucono-1,5-lactone + H2O => 6-Phospho-D-gluconate + H+  (cytosol)
   Genes: 760830.3.1457_32.peg
   Rhea 12559; KEGG R02035; MetaNetX MNXR102539

9. Phosphogluconate Dehydrogenase, EC 1.1.1.351, 1.1.1.44
   6-Phospho-D-gluconate + NADP+ => CO2 + NADPH + D-ribulose 5-phosphate(2-)  (cytosol)
   Genes: 760830.3.363_18.peg
   Rhea 10119; KEGG R01528; MetaNetX MNXR100389

10. Ribulose 5-Phosphate 3-Epimerase, EC 5.1.3.1
   D-ribulose 5-phosphate(2-) <=> D-xylulose 5-phosphate(2-)  (cytosol)
   Genes: CN24_RS12465 or CN24_RS10690
   KEGG R01529; MetaNetX MNXR104083

11. Ribose-5-Phosphate Isomerase, EC 5.3.1.6
   alpha-D-Ribose 5-phosphate <=> D-ribulose 5-phosphate(2-)  (cytosol)
   Genes: 760830.3.790_39.peg
   MetaNetX MNXR104084

12. glucose 6-phosphate dehydrogenase
   D-Glucose 6-phosphate + NADP+ => 6-phospho-D-glucono-1,5-lactone + H+ + NADPH  (cytosol)
   Genes: 760830.3.1216_46.peg

13. Phosphopentomutase, EC 5.4.2.-, 5.4.2.2, 5.4.2.7
   alpha-D-Ribose 1-phosphate <=> alpha-D-Ribose 5-phosphate  (cytosol)
   Genes: CN24_RS06950
   MetaNetX MNXR103115

14. Phosphoribosylpyrophosphate Synthetase, EC 2.7.6.1
   ATP + alpha-D-Ribose 5-phosphate <=> AMP + H+ + 5-Phospho-alpha-D-ribose 1-diphosphate  (cytosol)
   Genes: CN24_RS08325 or CN24_RS03305
   MetaNetX MNXR103215

15. L-ribulokinase (L-ribulose), EC 2.7.1.16
   ATP + L-Ribulose => ADP + H+ + L-Ribulose 5-phosphate  (cytosol)
   MetaNetX MNXR5448

16. Xylitol Dehydrogenase (D-Xyulose-Forming), EC 1.1.1.9
   NAD+ + xylitol <=> H+ + NADH + D-xylulose  (cytosol)
   Genes: CN24_RS09155
   MetaNetX MNXR84426

17. Xylulokinase, EC 2.7.1.17
   ATP + D-xylulose => ADP + H+ + D-xylulose 5-phosphate(2-)  (cytosol)
   KEGG R01639; MetaNetX MNXR105255

18. 2-Deoxy-D-Ribose 1-Phosphate 1, 5-Phosphomutase Ec:5.4.2.7
   2-Deoxy-D-ribose 1-phosphate <=> 2-deoxy-D-ribose 5-phosphate(2-)  (cytosol)
   Genes: CN24_RS06950
   MetaNetX MNXR4396

Subsystem: Pentose phosphate pathway